Lysine metabolism in an organism or community that the file does not name
Subsystem of SRR9274651.asm1 (Gibbons-Lab/2021_microbiome_course_data), a genome-scale metabolic model of an organism or community that the file does not name. It holds 5 reactions and 3 genes.
The model file names no subsystems; reactions are grouped by the subsystem or pathway that their identifiers have in BiGG, VMH, KEGG or MetaCyc, so a group may be only a fragment of its pathway.

1. L-aminoadipate-semialdehyde dehydrogenase (NADH) (AASAD3), EC 1.2.1.31
   L 2 Aminoadipate 6 semialdehyde + H2O + NAD+ → L 2 Aminoadipate + 2 H+ + NADH  (cytosol)

2. 2 aminoadipate transaminase (AATA), EC 2.6.1.39
   2 Oxoadipate + L-Glutamate ⇌ L 2 Aminoadipate + 2-Oxoglutarate  (cytosol)
   Genes: k141_10_274 or k141_12_45

3. Glutaryl-CoA synthetase (GLCOAS), EC 6.2.1.6
   ATP + CoA + Glutarate → ADP + Glutaryl-CoA mitochondria + Phosphate  (cytosol)
   Genes: k141_12_84

4. Glutaryl CoAdihydrolipoamide S succinyltransferase (GLCOASYNT), EC 2.3.1.61
   S-Glutaryldihydrolipoamide + CoA ⇌ Dihydrolipoamide + Glutaryl-CoA mitochondria  (cytosol)

5. 2 Oxoadipatelipoamde 2 oxidoreductase decarboxylating and acceptor succinylating (OXOADLR), EC 1.2.4.2
   2 Oxoadipate + H+ + Lipoamide → S-Glutaryldihydrolipoamide + CO2  (cytosol)